Purine metabolism in an organism or community that the file does not name
Subsystem of bin.5.orig (franciscozorrilla/metaGEM), a genome-scale metabolic model of an organism or community that the file does not name. It holds 3 reactions.
The model file names no subsystems; reactions are grouped by the subsystem or pathway that their identifiers have in BiGG, VMH, KEGG or MetaCyc, so a group may be only a fragment of its pathway.

- ATP + Deoxyguanosine => ADP + DGMP + H+ in the cytosol. Deoxyguanosine kinase (EC 2.7.1.113, 2.7.1.145, 2.7.1.74), no gene assigned.
- Guanosine + H2O => Guanine + D-Ribose in the cytosol. Gnnuc (EC 3.2.2.8), no gene assigned.
- ATP + IDP => ADP + ITP in the cytosol. Nucleoside diphosphate kinase  ATPIDP (EC 2.7.4.6), no gene assigned.